A KEGG organism pathway
Organism: Staphylococcus aureus subsp. aureus Mu50 (MRSA/VISA) (Prokaryotes > Bacteria > Bacilli > Staphylococcus)
Derived from the reference map by orthology, which does not show that the pathway is active here.

## Reaction sequence 1
1) Pyruvate => (S)-2-Acetolactate. (S)-2-Acetolactate + CO2 <=> 2 Pyruvate (R00226, EC 2.2.1.6). Catalysed by acetolactate synthase I/II/III large subunit: ilvB (SAV2054), alsS (SAV2207); acetolactate synthase I/III small subunit: SAV2055.
2) (S)-2-Acetolactate <=> 3-Hydroxy-3-methyl-2-oxobutanoic acid (R05071, EC 1.1.1.86). Catalysed by ketol-acid reductoisomerase: ilvC (SAV2056).
3) 3-Hydroxy-3-methyl-2-oxobutanoic acid => (R)-2,3-Dihydroxy-3-methylbutanoate. (R)-2,3-Dihydroxy-3-methylbutanoate + NADP+ <=> 3-Hydroxy-3-methyl-2-oxobutanoic acid + NADPH + H+ (R04440, EC 1.1.1.86). Catalysed by ketol-acid reductoisomerase: ilvC.
- Alternative to steps 2-3: (S)-2-Acetolactate => (R)-2,3-Dihydroxy-3-methylbutanoate. (R)-2,3-Dihydroxy-3-methylbutanoate + NADP+ <=> (S)-2-Acetolactate + NADPH + H+ (R04439, EC 1.1.1.86). Catalysed by ketol-acid reductoisomerase: ilvC.
4) (R)-2,3-Dihydroxy-3-methylbutanoate => 3-Methyl-2-oxobutanoic acid. (R)-2,3-Dihydroxy-3-methylbutanoate <=> 3-Methyl-2-oxobutanoic acid + H2O (R04441, EC 4.2.1.9). Catalysed by dihydroxy-acid dehydratase: ilvD (SAV2053).
5) 3-Methyl-2-oxobutanoic acid <=> L-Valine. L-Valine + 2-Oxoglutarate <=> 3-Methyl-2-oxobutanoic acid + L-Glutamate (R01214, EC 2.6.1.42). Catalysed by branched-chain amino acid aminotransferase: ilvE (SAV0554).
6) New starting compound: 2-Oxobutanoate => (S)-2-Aceto-2-hydroxybutanoate. Pyruvate + 2-Oxobutanoate <=> (S)-2-Aceto-2-hydroxybutanoate + CO2 (R08648, EC 2.2.1.6). Catalysed by acetolactate synthase I/II/III large subunit: ilvB, alsS; acetolactate synthase I/III small subunit: SAV2055.
7) (S)-2-Aceto-2-hydroxybutanoate <=> (R)-3-Hydroxy-3-methyl-2-oxopentanoate (R05069, EC 1.1.1.86). Catalysed by ketol-acid reductoisomerase: ilvC.
8) (R)-3-Hydroxy-3-methyl-2-oxopentanoate => (R)-2,3-Dihydroxy-3-methylpentanoate. (R)-2,3-Dihydroxy-3-methylpentanoate + NADP+ <=> (R)-3-Hydroxy-3-methyl-2-oxopentanoate + NADPH + H+ (R05068, EC 1.1.1.86). Catalysed by ketol-acid reductoisomerase: ilvC.
9) (R)-2,3-Dihydroxy-3-methylpentanoate => (S)-3-Methyl-2-oxopentanoic acid. (R)-2,3-Dihydroxy-3-methylpentanoate <=> (S)-3-Methyl-2-oxopentanoic acid + H2O (R05070, EC 4.2.1.9). Catalysed by dihydroxy-acid dehydratase: ilvD.
10) (S)-3-Methyl-2-oxopentanoic acid <=> L-Isoleucine. L-Isoleucine + 2-Oxoglutarate <=> (S)-3-Methyl-2-oxopentanoic acid + L-Glutamate (R02199, EC 2.6.1.42). Catalysed by branched-chain amino acid aminotransferase: ilvE.

## Reaction sequence 2
1) Oxaloacetate + Acetyl-CoA => Citrate. Citrate + CoA <=> Acetyl-CoA + H2O + Oxaloacetate (R00351, EC 2.3.3.5). Catalysed by 2-methylcitrate synthase: citZ (SAV1695).
2) Citrate => Isocitrate. Citrate <=> cis-Aconitate + H2O (R01325, EC 4.2.1.3). Catalysed by aconitate hydratase A / 2-methylisocitrate dehydratase: citB (SAV1350). Then: Isocitrate <=> cis-Aconitate + H2O (R01900, EC 4.2.1.3). Catalysed by aconitate hydratase A / 2-methylisocitrate dehydratase: citB. Alternatively: Citrate <=> Isocitrate (R01324, EC 4.2.1.3). Catalysed by aconitate hydratase A / 2-methylisocitrate dehydratase: citB.
3) Isocitrate => 2-Oxoglutarate. Isocitrate + NADP+ <=> Oxalosuccinate + NADPH + H+ (R01899, EC 1.1.1.42). Catalysed by isocitrate dehydrogenase: citC (SAV1694). Then: Oxalosuccinate <=> 2-Oxoglutarate + CO2 (R00268, EC 1.1.1.42). Catalysed by isocitrate dehydrogenase: citC. Alternatively: Isocitrate + NADP+ <=> 2-Oxoglutarate + CO2 + NADPH + H+ (R00267, EC 1.1.1.42). Catalysed by isocitrate dehydrogenase: citC.

## Reaction sequence 3
1) 3-Methyl-2-oxobutanoic acid + Acetyl-CoA => alpha-Isopropylmalate. alpha-Isopropylmalate + CoA <=> Acetyl-CoA + 3-Methyl-2-oxobutanoic acid + H2O (R01213, EC 2.3.3.13). Catalysed by 2-isopropylmalate synthase: SAV0977, leuA (SAV2057).
2) alpha-Isopropylmalate => (2R,3S)-3-Isopropylmalate. alpha-Isopropylmalate <=> 2-Isopropylmaleate + H2O (R03968, EC 4.2.1.33). Catalysed by 3-isopropylmalate/(R)-2-methylmalate dehydratase large subunit: leuC (SAV2059); 3-isopropylmalate/(R)-2-methylmalate dehydratase small subunit: leuD (SAV2060). Then: (2R,3S)-3-Isopropylmalate <=> 2-Isopropylmaleate + H2O (R04001, EC 4.2.1.33). Catalysed by 3-isopropylmalate/(R)-2-methylmalate dehydratase large subunit: leuC; 3-isopropylmalate/(R)-2-methylmalate dehydratase small subunit: leuD.
3) (2R,3S)-3-Isopropylmalate => 4-Methyl-2-oxopentanoate. (2R,3S)-3-Isopropylmalate + NAD+ <=> (2S)-2-Isopropyl-3-oxosuccinate + NADH + H+ (R04426, EC 1.1.1.85). Catalysed by 3-isopropylmalate dehydrogenase: leuB (SAV2058). Then: 4-Methyl-2-oxopentanoate + CO2 <=> (2S)-2-Isopropyl-3-oxosuccinate (R01652). Non-enzymatic.

## Reaction sequence 4 (genes listed for only part of it)
1) L-Glutamate => N-Acetyl-L-glutamate. Acetyl-CoA + L-Glutamate <=> CoA + N-Acetyl-L-glutamate (R00259, EC 2.3.1.1). Catalysed by glutamate N-acetyltransferase / amino-acid N-acetyltransferase: argJ (SAV0183).
2) N-Acetyl-L-glutamate => N-Acetyl-L-glutamate 5-phosphate. ATP + N-Acetyl-L-glutamate <=> ADP + N-Acetyl-L-glutamate 5-phosphate (R02649, EC 2.7.2.8). Catalysed by acetylglutamate kinase: SAV0182.
3) N-Acetyl-L-glutamate 5-phosphate => N-Acetyl-L-glutamate 5-semialdehyde. N-Acetyl-L-glutamate 5-semialdehyde + Orthophosphate + NADP+ <=> N-Acetyl-L-glutamate 5-phosphate + NADPH + H+ (R03443, EC 1.2.1.38). Catalysed by N-acetyl-gamma-glutamyl-phosphate reductase: argC (SAV0184).
4) N-Acetyl-L-glutamate 5-semialdehyde => N-Acetylornithine. Reaction R02283. No gene is listed for this step.
5) N-Acetylornithine => L-Ornithine. N-Acetylornithine + L-Glutamate <=> L-Ornithine + N-Acetyl-L-glutamate (R02282, EC 2.3.1.35). Catalysed by glutamate N-acetyltransferase / amino-acid N-acetyltransferase: argJ.

## Reaction sequence 5 (genes listed for only part of it)
1) Pyruvate => (R)-2-Methylmalate. Reaction R07399. No gene is listed for this step.
2) (R)-2-Methylmalate => 2-Methylmaleate. (R)-2-Methylmalate <=> 2-Methylmaleate + H2O (R03896, EC 4.2.1.35). Catalysed by 3-isopropylmalate/(R)-2-methylmalate dehydratase large subunit: leuC; 3-isopropylmalate/(R)-2-methylmalate dehydratase small subunit: leuD.
3) 2-Methylmaleate => D-erythro-3-Methylmalate. 2-Methylmaleate + H2O <=> D-erythro-3-Methylmalate (R03898, EC 4.2.1.35). Catalysed by 3-isopropylmalate/(R)-2-methylmalate dehydratase large subunit: leuC; 3-isopropylmalate/(R)-2-methylmalate dehydratase small subunit: leuD.
4) D-erythro-3-Methylmalate => 2-Oxobutanoate. 2-Oxobutanoate + CO2 + NADH + H+ <=> D-erythro-3-Methylmalate + NAD+ (R00994, EC 1.1.1.85). Catalysed by 3-isopropylmalate dehydrogenase: leuB.

## Further reactions
- L-Aspartate => 4-Phospho-L-aspartate. ATP + L-Aspartate <=> ADP + 4-Phospho-L-aspartate (R00480, EC 2.7.2.4). Catalysed by aspartate kinase: SAV1327, lysC (SAV1393).
- 4-Phospho-L-aspartate => L-Aspartate 4-semialdehyde. L-Aspartate 4-semialdehyde + Orthophosphate + NADP+ <=> 4-Phospho-L-aspartate + NADPH + H+ (R02291, EC 1.2.1.11). Catalysed by aspartate-semialdehyde dehydrogenase: asd (SAV1394).
- 2-Oxoglutarate => Succinyl-CoA. 2 Reduced ferredoxin + Succinyl-CoA + CO2 + 2 H+ <=> 2 Oxidized ferredoxin + 2-Oxoglutarate + CoA (R01197, EC 1.2.7.11, 1.2.7.3). Catalysed by 2-oxoglutarate/2-oxoacid ferredoxin oxidoreductase subunit alpha: SAV1289; 2-oxoglutarate/2-oxoacid ferredoxin oxidoreductase subunit beta: SAV1290.
- 2-Oxoglutarate => Succinyl-CoA. 2-Oxoglutarate + CoA + NAD+ <=> Succinyl-CoA + CO2 + NADH + H+ (R08549, EC 1.2.1.105). Catalysed by 2-oxoglutarate dehydrogenase E1 component: odhA (SAV1413); dihydrolipoyl dehydrogenase: pdhD (SAV1096), SAV1518; 2-oxoglutarate dehydrogenase E2 component (dihydrolipoamide succinyltransferase): odhB (SAV1412).
- 2-Oxoadipate => Glutaryl-CoA. 2-Oxoadipate + CoA + NAD+ <=> Glutaryl-CoA + CO2 + NADH + H+ (R01933, EC 1.2.1.-). Catalysed by dihydrolipoyl dehydrogenase: pdhD, SAV1518; 2-oxoglutarate dehydrogenase E2 component (dihydrolipoamide succinyltransferase): odhB.
- Pyruvate => Acetyl-CoA. Pyruvate + CoA + NAD+ <=> Acetyl-CoA + CO2 + NADH + H+ (R00209, EC 1.2.1.104). Catalysed by pyruvate dehydrogenase E1 component subunit alpha: pdhA (SAV1093); pyruvate dehydrogenase E1 component subunit beta: phdB (SAV1094); dihydrolipoyl dehydrogenase: pdhD, SAV1518; pyruvate dehydrogenase E2 component (dihydrolipoyllysine-residue acetyltransferase): pdhC (SAV1095).
- Pyruvate => Acetyl-CoA. 2 Reduced ferredoxin + Acetyl-CoA + CO2 + 2 H+ <=> 2 Oxidized ferredoxin + Pyruvate + CoA (R01196, EC 1.2.7.11). Catalysed by 2-oxoglutarate/2-oxoacid ferredoxin oxidoreductase subunit alpha: SAV1289; 2-oxoglutarate/2-oxoacid ferredoxin oxidoreductase subunit beta: SAV1290.
- (S)-2-Acetolactate => (R)-Acetoin. (S)-2-Acetolactate <=> (R)-Acetoin + CO2 (R02948, EC 4.1.1.5). Catalysed by acetolactate decarboxylase: SAV2206, SAV2601.
- 3-Methyl-2-oxobutanoic acid => 2-Methylpropanoyl-CoA. 3-Methyl-2-oxobutanoic acid + CoA + NAD+ <=> 2-Methylpropanoyl-CoA + CO2 + NADH + H+ (R01210, EC 1.2.1.25). Catalysed by 2-oxoisovalerate dehydrogenase E1 component subunit alpha: bfmBAA (SAV1517); 2-oxoisovalerate dehydrogenase E1 component subunit beta: bfmBAB (SAV1516); dihydrolipoyl dehydrogenase: pdhD, SAV1518; 2-oxoisovalerate dehydrogenase E2 component (dihydrolipoyl transacylase): bmfBB (SAV1515).
- 2-Oxobutanoate <=> (S)-2-Aminobutanoate. (S)-2-Aminobutanoate + 2-Oxoglutarate <=> 2-Oxobutanoate + L-Glutamate (R10991, EC 2.6.1.42). Catalysed by branched-chain amino acid aminotransferase: ilvE.
- (S)-3-Methyl-2-oxopentanoic acid => (S)-2-Methylbutanoyl-CoA. (S)-3-Methyl-2-oxopentanoic acid + CoA + NAD+ <=> (S)-2-Methylbutanoyl-CoA + CO2 + NADH + H+ (R03171, EC 1.2.1.25). Catalysed by 2-oxoisovalerate dehydrogenase E1 component subunit alpha: bfmBAA; 2-oxoisovalerate dehydrogenase E1 component subunit beta: bfmBAB; dihydrolipoyl dehydrogenase: pdhD, SAV1518; 2-oxoisovalerate dehydrogenase E2 component (dihydrolipoyl transacylase): bmfBB.
- alpha-Isopropylmalate => (2R,3S)-3-Isopropylmalate. (2R,3S)-3-Isopropylmalate <=> alpha-Isopropylmalate (R10170, EC 4.2.1.33). Catalysed by 3-isopropylmalate/(R)-2-methylmalate dehydratase large subunit: leuC; 3-isopropylmalate/(R)-2-methylmalate dehydratase small subunit: leuD.
- (2R,3S)-3-Isopropylmalate => 4-Methyl-2-oxopentanoate. (2R,3S)-3-Isopropylmalate + NAD+ <=> 4-Methyl-2-oxopentanoate + CO2 + NADH + H+ (R10052, EC 1.1.1.85). Catalysed by 3-isopropylmalate dehydrogenase: leuB.
- 4-Methyl-2-oxopentanoate <=> L-Leucine. L-Leucine + 2-Oxoglutarate <=> 4-Methyl-2-oxopentanoate + L-Glutamate (R01090, EC 2.6.1.42). Catalysed by branched-chain amino acid aminotransferase: ilvE.
- 4-Methyl-2-oxopentanoate => 3-Methylbutanoyl-CoA. 4-Methyl-2-oxopentanoate + CoA + NAD+ <=> 3-Methylbutanoyl-CoA + CO2 + NADH + H+ (R01651, EC 1.2.1.25). Catalysed by 2-oxoisovalerate dehydrogenase E1 component subunit alpha: bfmBAA; 2-oxoisovalerate dehydrogenase E1 component subunit beta: bfmBAB; dihydrolipoyl dehydrogenase: pdhD, SAV1518; 2-oxoisovalerate dehydrogenase E2 component (dihydrolipoyl transacylase): bmfBB.
- 2-(2'-Methylthio)ethylmalic acid <=> 3-(2'-Methylthio)ethylmalic acid (R08620, EC 4.2.1.170). Catalysed by 3-isopropylmalate/(R)-2-methylmalate dehydratase large subunit: leuC.
- Links 2-Oxo-5-methylthiopentanoic acid and Homomethionine. 2-Oxo-5-methylthiopentanoic acid + L-Amino acid <=> Homomethionine + 2-Oxo acid (R08622, EC 2.6.1.-). Catalysed by branched-chain amino acid aminotransferase: ilvE.
- 2-(3'-Methylthio)propylmalic acid <=> 3-(3'-Methylthio)propylmalic acid (R08624, EC 4.2.1.170). Catalysed by 3-isopropylmalate/(R)-2-methylmalate dehydratase large subunit: leuC.
- Links 2-Oxo-6-methylthiohexanoic acid and Dihomomethionine. 2-Oxo-6-methylthiohexanoic acid + L-Amino acid <=> Dihomomethionine + 2-Oxo acid (R08626, EC 2.6.1.-). Catalysed by branched-chain amino acid aminotransferase: ilvE.
- 2-(4'-Methylthio)butylmalic acid <=> 3-(4'-Methylthio)butylmalic acid (R08628, EC 4.2.1.170). Catalysed by 3-isopropylmalate/(R)-2-methylmalate dehydratase large subunit: leuC.
- 2-(5'-Methylthio)pentylmalic acid <=> 3-(5'-Methylthio)pentylmalic acid (R08634, EC 4.2.1.170). Catalysed by 3-isopropylmalate/(R)-2-methylmalate dehydratase large subunit: leuC.
- 2-(6'-Methylthio)hexylmalic acid <=> 3-(6'-Methylthio)hexylmalic acid (R08641, EC 4.2.1.170). Catalysed by 3-isopropylmalate/(R)-2-methylmalate dehydratase large subunit: leuC.
- 2-(7'-Methylthio)heptylmalic acid <=> 3-(7'-Methylthio)heptylmalic acid (R08645, EC 4.2.1.170). Catalysed by 3-isopropylmalate/(R)-2-methylmalate dehydratase large subunit: leuC.

The pathway described above: 2-Oxocarboxylic acid metabolism - Staphylococcus aureus subsp. aureus Mu50 (MRSA/VISA)
KEGG pathway sav01210
Class: Pathway map

## Modules complete in this genome
- Valine/isoleucine biosynthesis, pyruvate => valine / 2-oxobutanoate => isoleucine (M00019)
- Citrate cycle, first carbon oxidation, oxaloacetate => 2-oxoglutarate (M00010)
- Citrate cycle, second carbon oxidation, 2-oxoglutarate => oxaloacetate (M00011)
- Leucine biosynthesis, 2-oxoisovalerate => 2-oxoisocaproate (M00432)
- Pyruvate oxidation, pyruvate => acetyl-CoA (M00307)
